SRR9275549.asm1 (Gibbons-Lab/2021_microbiome_course_data): Fatty Acid Degradation
Organism: an organism or community that the file does not name
6 reactions and 8 genes.
The model file names no subsystems; reactions are grouped by the subsystem or pathway that their identifiers have in BiGG, VMH, KEGG or MetaCyc, so a group may be only a fragment of its pathway.

1. Acyl-CoA dehydrogenase (butanoyl-CoA), EC 1.3.1.44, 1.3.1.9, 1.3.99.2
   Crotonoyl-CoA + H+ + NADH -> Butanoyl-CoA + NAD+  (cytosol)
   Genes: k141_119_17

2. Acyl-CoA dehydrogenase (hexanoyl-CoA), EC 1.3.1.44
   H+ + Trans-Hex-2-enoyl-CoA + NADH <-> Hexanoyl-CoA (n-C6:0CoA) + NAD+  (cytosol)
   Genes: k141_119_17

3. Acyl-CoA dehydrogenase (octanoyl-CoA), EC 1.3.99.3
   NAD+ + Octanoyl-CoA (n-C8:0CoA) <-> H+ + NADH + Trans-Oct-2-enoyl-CoA  (cytosol)
   Genes: k141_119_17

4. Fatty acid  CoA ligase  tetradecanoate
   ATP + CoA + Tetradecanoate (n-C14:0) -> AMP + Diphosphate + Tetradecanoyl-CoA (n-C14:0CoA)  (cytosol)
   Genes: k141_106_87 or k141_140_71 or k141_148_65 or k141_155_26 or k141_162_20 or k141_174_104

5. Acyl-CoA dehydrogenase (tetradecanoyl-CoA), EC 1.3.99.3
   NAD+ + Tetradecanoyl-CoA (n-C14:0CoA) <-> H+ + NADH + Trans-Tetradec-2-enoyl-CoA  (cytosol)
   Genes: k141_119_17

6. HBCH
   (S)-3-Hydroxybutanoyl-CoA + 4 H+ -> Crotonyl-CoA + H2O  (cytosol)
   Genes: k141_88_159